Tyrosine metabolism in Roseburia intestinalis XB6B4
Subsystem of Path2Models BMID000000142310, a genome-scale metabolic model of Roseburia intestinalis XB6B4. It holds 3 reactions and 2 genes.
The model assigns no subsystems; reactions are grouped by the KEGG pathway of their KEGG reaction, so a group may be only a fragment of its pathway. Arrows are two-way because the pipeline did not curate directions.

1. L-tyrosine:2-oxoglutarate aminotransferase, EC 2.6.1.1, 2.6.1.5, 2.6.1.57, 2.6.1.9
   2-oxoglutarate + L-tyrosine zwitterion <-> 3-(4-hydroxyphenyl)pyruvate + L-glutamate  (intracellular)
   Genes: RO1_26550 or RO1_26560

2. L-Tyrosine:oxygen oxidoreductase (deaminating), EC 1.4.3.2
   H(+) + H2O + dioxygen + L-tyrosine zwitterion <-> H(+) + NH4(+) + 3-(4-hydroxyphenyl)pyruvate + hydrogen peroxide  (intracellular)
   Genes: RO1_26550 or RO1_26560

3. L-tyrosine:pyruvate aminotransferase, EC 2.6.1.58
   pyruvate + L-tyrosine zwitterion <-> 3-(4-hydroxyphenyl)pyruvate + L-alanine zwitterion  (intracellular)
   Genes: RO1_26550 or RO1_26560